292.0 (lanl/friendlyNets): Riboflavin metabolism
Organism: Burkholderia cepacia
10 reactions and 8 genes.
The model file names no subsystems; reactions are grouped by the subsystem or pathway that their identifiers have in BiGG, VMH, KEGG or MetaCyc, so a group may be only a fragment of its pathway.

1. D-ribulose 5-phosphate formate-lyase (L-3,4-dihydroxybutan-2-one 4-phosphate-forming), EC 4.1.99.12
   D-Ribulose5-phosphate → Formate + 3-4-dihydroxy-2-butanone4-phosphate + H+  (cytosol)
   Genes: ribBA [WP_059485266.1] or ribB [WP_027789183.1] or WP_059650697.1

2. 5-amino-6-(D-ribitylamino)uracil butanedionetransferase, EC 2.5.1.78
   4--1-D-Ribitylamino-5-aminouracil + 3-4-dihydroxy-2-butanone4-phosphate → 6-7-Dimethyl-8--1-D-ribityllumazine + 2 H2O + Phosphate + H+  (cytosol)
   Genes: ribH [WP_011351235.1]

3. 6,7-Dimethyl-8-(1-D-ribityl)lumazine:6,7-dimethyl-8-(1-D-ribityl)lumazine 2,3-butanediyltransferase, EC 2.5.1.9
   H+ + 2 6-7-Dimethyl-8--1-D-ribityllumazine → Riboflavin + 4--1-D-Ribitylamino-5-aminouracil  (cytosol)
   Genes: BURCE16_RS24980 [WP_048022213.1]

4. ATP:riboflavin 5'-phosphotransferase, EC 2.7.1.26
   Riboflavin + ATP → ADP + FMN + H+  (cytosol)
   Genes: WP_069253739.1

5. ATP:FMN adenylyltransferase, EC 2.7.7.2
   ATP + FMN → PPi + FAD  (cytosol)
   Genes: WP_069253739.1

6. GTP 7,8-8,9-dihydrolase (diphosphate-forming), EC 3.5.4.25
   3 H2O + GTP → 2,5-Diamino-6-(5'-phosphoribosylamino)-4-pyrimidineone + PPi + Formate + 3 H+  (cytosol)
   Genes: ribBA [WP_059485266.1] or ribA [WP_059484771.1] or WP_059650697.1

7. 2,5-Diamino-6-hydroxy-4-(5-phosphoribosylamino)-pyrimidine 2-aminohydrolase, EC 3.5.4.26
   H2O + H+ + 2,5-Diamino-6-(5'-phosphoribosylamino)-4-pyrimidineone → 5-Amino-6--5-phosphoribosylaminouracil + NH3  (cytosol)
   Genes: WP_021163449.1

8. 5-amino-6-(5-phosphoribitylamino)uracil:NADP+ 1'-oxidoreductase, EC 1.1.1.193
   5-Amino-6--5-phosphoribitylaminouracil + NADP ⇌ NADPH + H+ + 5-Amino-6--5-phosphoribosylaminouracil  (cytosol)
   Genes: WP_021163449.1

9. 2,5-diamino-6-(5-phospho-D-ribitylamino)pyrimidin-4(3H)-one:NAD+ 1'-oxidoreductase, EC 1.1.1.302
   NADH + H+ + 2,5-Diamino-6-(5'-phosphoribosylamino)-4-pyrimidineone → NAD + 2,5-diamino-6-ribitylamino-4(3H)-pyrimidinone 5'-phosphate  (cytosol)

10. 2,5-diamino-6-ribitylamino-4(3H)-pyrimidinone 5'-phosphate deaminase, EC 3.5.4.-
   2,5-diamino-6-ribitylamino-4(3H)-pyrimidinone 5'-phosphate + H2O + H+ → NH3 + 5-Amino-6--5-phosphoribitylaminouracil  (cytosol)
   Genes: WP_021163449.1